Organism: Homo sapiens
Category: Metabolic

Description
A triglyceride (TG, triacylglycerol, TAG, or triacylglyceride) is an ester derived from glycerol and three fatty acids. Triglycerides are the main constituents of body fat in humans and other animals, as well as vegetable fat. They are also present in the blood to enable the bidirectional transference of adipose fat and blood glucose from the liver, and are a major component of human skin oils. (Wikipedia) De novo biosynthesis of triglycerides is also known as the phosphatidic acid pathway, and it is mainly associated with the liver and adipose tissue. All membrane-localized enzymes are coloured dark green in the image. First, dihydroxyacetone phosphate (or glycerone phosphate) from glycolysis is used by the cytosolic enzyme glycerol-3-phosphate dehydrogenase [NAD(+)] to synthesize sn-glycerol 3-phosphate. Second, the mitochondrial outer membrane enzyme glycerol-3-phosphate acyltransferase esterifies an acyl-group to the sn-1 position of sn-glycerol 3-phosphate to form 1-acyl-sn-glycerol 3-phosphate (lysophosphatidic acid or LPA). The next three steps are localized to the endoplasmic reticulum membrane. The enzyme 1-acyl-sn-glycerol-3-phosphate acyltransferase converts LPA into phosphatidic acid (1,2-diacyl-sn-glycerol 3-phosphate) by esterifying an acyl-group to the sn-2 position of the glycerol backbone. Next, magnesium-dependent phosphatidate phosphatase catalyzes the conversion of phosphatidic acid into diacylglycerol. Last, the enzyme diacylglycerol O-acyltransferase synthesizes triacylglycerol from diacylglycerol and a fatty acyl-CoA.

Reactions
1. NADH + Dihydroxyacetone phosphate + Hydrogen Ion => NAD + Glycerol 3-phosphate; catalysed by Glycerol-3-phosphate dehydrogenase [NAD(+)], cytoplasmic (GPD1)
2. Tetradecanoyl-CoA + Glycerol 3-phosphate => Coenzyme A + LPA(14:0/0:0); catalysed by Glycerol-3-phosphate acyltransferase 1, mitochondrial (GPAM)
3. LPA(14:0/0:0) + Meadoyl-CoA => Coenzyme A + PA(14:0/20:3(5Z,8Z,11Z)); catalysed by 1-acyl-sn-glycerol-3-phosphate acyltransferase alpha (AGPAT1)
4. Water + PA(14:0/20:3(5Z,8Z,11Z)) => DG(14:0/20:3(5Z,8Z,11Z)/0:0) + Phosphate; catalysed by Phosphatidate phosphatase LPIN1 (LPIN1)
5. DG(14:0/20:3(5Z,8Z,11Z)/0:0) + Palmitoleyl-CoA => Coenzyme A + TG(14:0/20:3(5Z,8Z,11Z)/16:1(9Z)); catalysed by Diacylglycerol O-acyltransferase 1 (DGAT1)

Linked pathways
Glycolysis via Dihydroxyacetone phosphate

Proteins
Glycerol-3-phosphate acyltransferase 1, mitochondrial (GPAM, Q9HCL2); Glycerol-3-phosphate dehydrogenase [NAD(+)], cytoplasmic (GPD1, P21695); 1-acyl-sn-glycerol-3-phosphate acyltransferase alpha (AGPAT1, Q99943); Diacylglycerol O-acyltransferase 1 (DGAT1, O75907); Phosphatidate phosphatase LPIN1 (LPIN1, Q14693)

Metabolites
Coenzyme A; DG(14:0/20:3(5Z,8Z,11Z)/0:0); Dihydroxyacetone phosphate; Glycerol 3-phosphate; Hydrogen Ion; LPA(14:0/0:0); Meadoyl-CoA; NAD; NADH; PA(14:0/20:3(5Z,8Z,11Z)); Palmitoleyl-CoA; Phosphate; TG(14:0/20:3(5Z,8Z,11Z)/16:1(9Z)); Tetradecanoyl-CoA; Water

References
PMID 18238778, PMID 21873652, PMID 16214399, PMID 8944226, PMID 24549054, PMID 7772607, PMID 14702039, PMID 17974005

Pathway: De Novo Triacylglycerol Biosynthesis TG(14:0/20:3(5Z,8Z,11Z)/16:1(9Z)) (SMP0016526, PW017401)